Biosynthesis of nucleotide sugars - Yersinia similis
KEGG pathway ysi01250
Organism: Yersinia similis (Prokaryotes > Bacteria > Enterobacteria > Yersinia)
The steps and any description are KEGG's general ones. This genome's genes are matched to them by orthology.
Class: Pathway map

## UDP-MurNAc biosynthesis, Fru-6P => UDP-MurNAc (module M00995, complete in this genome)
(1) D-Fructose 6-phosphate => D-Glucosamine 6-phosphate. L-Glutamine + D-Fructose 6-phosphate <=> L-Glutamate + D-Glucosamine 6-phosphate (R00768, EC 2.6.1.16). Catalysed by glutamine---fructose-6-phosphate transaminase (isomerizing): BF17_07750.
(2) D-Glucosamine 6-phosphate => alpha-D-Glucosamine 1-phosphate. alpha-D-Glucosamine 1-phosphate <=> D-Glucosamine 6-phosphate (R02060, EC 5.4.2.10). Catalysed by phosphoglucosamine mutase: glmM (BF17_10630).
(3) alpha-D-Glucosamine 1-phosphate => N-Acetyl-alpha-D-glucosamine 1-phosphate. Acetyl-CoA + alpha-D-Glucosamine 1-phosphate <=> CoA + N-Acetyl-alpha-D-glucosamine 1-phosphate (R05332, EC 2.3.1.157). Catalysed by bifunctional UDP-N-acetylglucosamine pyrophosphorylase / glucosamine-1-phosphate N-acetyltransferase: glmU (BF17_07755).
(4) N-Acetyl-alpha-D-glucosamine 1-phosphate => UDP-N-acetyl-alpha-D-glucosamine. UTP + N-Acetyl-alpha-D-glucosamine 1-phosphate <=> Diphosphate + UDP-N-acetyl-alpha-D-glucosamine (R00416, EC 2.7.7.23). Catalysed by bifunctional UDP-N-acetylglucosamine pyrophosphorylase / glucosamine-1-phosphate N-acetyltransferase: glmU.
(5) UDP-N-acetyl-alpha-D-glucosamine => UDP-N-acetyl-3-(1-carboxyvinyl)-D-glucosamine. Phosphoenolpyruvate + UDP-N-acetyl-alpha-D-glucosamine <=> UDP-N-acetyl-3-(1-carboxyvinyl)-D-glucosamine + Orthophosphate (R00660, EC 2.5.1.7). Catalysed by UDP-N-acetylglucosamine 1-carboxyvinyltransferase: BF17_05145.
(6) UDP-N-acetyl-3-(1-carboxyvinyl)-D-glucosamine => UDP-N-acetylmuramate. UDP-N-acetylmuramate + NAD+ <=> UDP-N-acetyl-3-(1-carboxyvinyl)-D-glucosamine + NADH + H+ (R03191, EC 1.3.1.98). Catalysed by UDP-N-acetylmuramate dehydrogenase: murB (BF17_09435). Alternatively: UDP-N-acetylmuramate + NADP+ <=> UDP-N-acetyl-3-(1-carboxyvinyl)-D-glucosamine + NADPH + H+ (R03192, EC 1.3.1.98). Catalysed by UDP-N-acetylmuramate dehydrogenase: murB.

## ADP-LDmanHep biosynthesis, sedoheptulose-7P => ADP-LDmanHep (module M00064, complete in this genome)
(1) Sedoheptulose 7-phosphate <=> D-glycero-beta-D-manno-Heptose 7-phosphate (R05645, EC 5.3.1.28). Catalysed by D-sedoheptulose 7-phosphate isomerase: gmhA (BF17_12815).
(2) D-glycero-beta-D-manno-Heptose 7-phosphate => D-glycero-beta-D-manno-Heptose 1,7-bisphosphate. ATP + D-glycero-beta-D-manno-Heptose 7-phosphate <=> ADP + D-glycero-beta-D-manno-Heptose 1,7-bisphosphate (R05646, EC 2.7.1.167). Catalysed by D-beta-D-heptose 7-phosphate kinase / D-beta-D-heptose 1-phosphate adenosyltransferase: BF17_04245.
(3) D-glycero-beta-D-manno-Heptose 1,7-bisphosphate => D-glycero-beta-D-manno-Heptose 1-phosphate. D-glycero-beta-D-manno-Heptose 1,7-bisphosphate + H2O <=> D-glycero-beta-D-manno-Heptose 1-phosphate + Orthophosphate (R05647, EC 3.1.3.82). Catalysed by D-glycero-D-manno-heptose 1,7-bisphosphate phosphatase: BF17_01340.
(4) D-glycero-beta-D-manno-Heptose 1-phosphate => ADP-D-glycero-beta-D-manno-heptose. ATP + D-glycero-beta-D-manno-Heptose 1-phosphate <=> Diphosphate + ADP-D-glycero-beta-D-manno-heptose (R05644, EC 2.7.7.70). Catalysed by D-beta-D-heptose 7-phosphate kinase / D-beta-D-heptose 1-phosphate adenosyltransferase: BF17_04245.
(5) ADP-D-glycero-beta-D-manno-heptose <=> ADP-L-glycero-beta-D-manno-heptose (R05176, EC 5.1.3.20). Catalysed by ADP-L-glycero-D-manno-heptose 6-epimerase: rfaD (BF17_08210).

## CMP-KDO biosynthesis, ribulose-5P => CMP-KDO (module M00063, complete in this genome)
(1) D-Ribulose 5-phosphate => D-Arabinose 5-phosphate. D-Arabinose 5-phosphate <=> D-Ribulose 5-phosphate (R01530, EC 5.3.1.13). Catalysed by arabinose-5-phosphate isomerase: BF17_05185.
(2) D-Arabinose 5-phosphate => 3-Deoxy-D-manno-octulosonate 8-phosphate. 3-Deoxy-D-manno-octulosonate 8-phosphate + Orthophosphate <=> Phosphoenolpyruvate + D-Arabinose 5-phosphate + H2O (R03254, EC 2.5.1.55). Catalysed by 2-dehydro-3-deoxyphosphooctonate aldolase (KDO 8-P synthase): BF17_19095.
(3) 3-Deoxy-D-manno-octulosonate 8-phosphate => 3-Deoxy-D-manno-octulosonate. 3-Deoxy-D-manno-octulosonate 8-phosphate + H2O <=> 3-Deoxy-D-manno-octulosonate + Orthophosphate (R03350, EC 3.1.3.45). Catalysed by 3-deoxy-D-manno-octulosonate 8-phosphate phosphatase (KDO 8-P phosphatase): BF17_05190.
(4) 3-Deoxy-D-manno-octulosonate => CMP-3-deoxy-D-manno-octulosonate. CTP + 3-Deoxy-D-manno-octulosonate <=> Diphosphate + CMP-3-deoxy-D-manno-octulosonate (R03351, EC 2.7.7.38). Catalysed by 3-deoxy-manno-octulosonate cytidylyltransferase (CMP-KDO synthetase): BF17_16190.

## GDP-L-Col biosynthesis, GDP-Man => GDP-L-Col (module M01017, complete in this genome)
(1) GDP-mannose => GDP-4-dehydro-6-deoxy-D-mannose. GDP-mannose <=> GDP-4-dehydro-6-deoxy-D-mannose + H2O (R00888, EC 4.2.1.47). Catalysed by GDPmannose 4,6-dehydratase: BF17_13435.
(2) GDP-4-dehydro-6-deoxy-D-mannose => GDP-4-dehydro-3,6-dideoxy-alpha-D-mannose. GDP-4-dehydro-6-deoxy-D-mannose + L-Glutamate <=> GDP-4-dehydro-3,6-dideoxy-alpha-D-mannose + 2-Oxoglutarate + Ammonia (R11409, EC 4.2.1.168). Catalysed by GDP-4-dehydro-6-deoxy-alpha-D-mannose 3-dehydratase: BF17_13445.
(3) GDP-4-dehydro-3,6-dideoxy-alpha-D-mannose => GDP-beta-L-colitose. GDP-beta-L-colitose + NAD+ <=> GDP-4-dehydro-3,6-dideoxy-alpha-D-mannose + NADH + H+ (R10420, EC 1.1.1.356). Catalysed by GDP-L-colitose synthase: BF17_13440. Alternatively: GDP-beta-L-colitose + NADP+ <=> GDP-4-dehydro-3,6-dideoxy-alpha-D-mannose + NADPH + H+ (R10421, EC 1.1.1.356). Catalysed by GDP-L-colitose synthase: BF17_13440.

## dTDP-D-Fuc4NAc biosynthesis, Glc-1P => dTDP-D-Fuc4NAc (module M01025, complete in this genome)
(1) D-Glucose 1-phosphate => dTDP-glucose. dTTP + D-Glucose 1-phosphate <=> Diphosphate + dTDP-glucose (R02328, EC 2.7.7.24). Catalysed by glucose-1-phosphate thymidylyltransferase: BF17_08860.
(2) dTDP-glucose => dTDP-4-oxo-6-deoxy-D-glucose. dTDP-glucose <=> dTDP-4-oxo-6-deoxy-D-glucose + H2O (R06513, EC 4.2.1.46). Catalysed by dTDP-glucose 4,6-dehydratase: BF17_08855.
(3) dTDP-4-oxo-6-deoxy-D-glucose => dTDP-4-amino-4,6-dideoxy-D-galactose. dTDP-4-amino-4,6-dideoxy-D-galactose + 2-Oxoglutarate <=> dTDP-4-oxo-6-deoxy-D-glucose + L-Glutamate (R04438, EC 2.6.1.59). Catalysed by dTDP-4-amino-4,6-dideoxygalactose transaminase: BF17_08870.
(4) dTDP-4-amino-4,6-dideoxy-D-galactose => dTDP-4-acetamido-4,6-dideoxy-alpha-D-galactose. Acetyl-CoA + dTDP-4-amino-4,6-dideoxy-D-galactose <=> CoA + dTDP-4-acetamido-4,6-dideoxy-alpha-D-galactose (R10142, EC 2.3.1.210). Catalysed by dTDP-4-amino-4,6-dideoxy-D-galactose acyltransferase: BF17_08865.

## UDP-Glc biosynthesis, Glc => UDP-Glc (module M00549, complete in this genome)
(1) alpha-D-Glucose => alpha-D-Glucose 6-phosphate. ATP + alpha-D-Glucose <=> ADP + alpha-D-Glucose 6-phosphate (R01786, EC 2.7.1.2). Catalysed by glucokinase: glk (BF17_23000).
(2) alpha-D-Glucose 6-phosphate => D-Glucose 1-phosphate. D-Glucose 1-phosphate <=> alpha-D-Glucose 6-phosphate (R00959, EC 5.4.2.2). Catalysed by phosphoglucomutase: BF17_01040.
(3) D-Glucose 1-phosphate => UDP-glucose. UTP + D-Glucose 1-phosphate <=> Diphosphate + UDP-glucose (R00289, EC 2.7.7.9). Catalysed by UTP--glucose-1-phosphate uridylyltransferase: BF17_17110, BF17_17115.

## GDP-Man biosynthesis, Fru-6P => GDP-Man (module M01000, complete in this genome)
(1) D-Fructose 6-phosphate <=> D-Mannose 6-phosphate. D-Mannose 6-phosphate <=> D-Fructose 6-phosphate (R00772, EC 5.3.1.8). Catalysed by mannose-6-phosphate isomerase: BF17_19975.
(2) D-Mannose 6-phosphate <=> D-Mannose 1-phosphate (R01818, EC 5.4.2.8). Catalysed by phosphomannomutase: BF17_21990.
(3) D-Mannose 1-phosphate => GDP-mannose. GTP + D-Mannose 1-phosphate <=> Diphosphate + GDP-mannose (R00885, EC 2.7.7.13). Catalysed by mannose-1-phosphate guanylyltransferase: cpsB (BF17_13450).

## UDP-Gal biosynthesis, Gal => UDP-Gal (module M00554, complete in this genome)
(1) alpha-D-Galactose => alpha-D-Galactose 1-phosphate. ATP + alpha-D-Galactose <=> ADP + alpha-D-Galactose 1-phosphate (R01092, EC 2.7.1.6). Catalysed by galactokinase: BF17_14735.
(2) alpha-D-Galactose 1-phosphate => UDP-alpha-D-galactose. UDP-glucose + alpha-D-Galactose 1-phosphate <=> D-Glucose 1-phosphate + UDP-alpha-D-galactose (R00955, EC 2.7.7.12). Catalysed by UDPglucose--hexose-1-phosphate uridylyltransferase: BF17_14740.

## UDP-ManNAcA biosynthesis, UDP-GlcNAc => UDP-ManNAcA (module M01014, complete in this genome)
(1) UDP-N-acetyl-alpha-D-glucosamine <=> UDP-N-acetyl-D-mannosamine (R00420, EC 5.1.3.14). Catalysed by UDP-N-acetylglucosamine 2-epimerase (non-hydrolysing): BF17_08845.
(2) UDP-N-acetyl-D-mannosamine => UDP-N-acetyl-D-mannosaminouronate. UDP-N-acetyl-D-mannosamine + 2 NAD+ + H2O <=> UDP-N-acetyl-D-mannosaminouronate + 2 NADH + 2 H+ (R03317, EC 1.1.1.336). Catalysed by UDP-N-acetyl-D-mannosaminuronic acid dehydrogenase: wecC (BF17_08850).

## CDP-Tyv biosynthesis, Glc-1P => CDP-Par => CDP-Tyv (module M01029, partly present)
(1) D-Glucose 1-phosphate => CDP-glucose. CTP + D-Glucose 1-phosphate <=> Diphosphate + CDP-glucose (R00956, EC 2.7.7.33). Catalysed by glucose-1-phosphate cytidylyltransferase: BF17_13400.
(2) CDP-glucose => CDP-4-dehydro-6-deoxy-D-glucose. CDP-glucose <=> CDP-4-dehydro-6-deoxy-D-glucose + H2O (R02426, EC 4.2.1.45). Catalysed by CDP-glucose 4,6-dehydratase: BF17_13405.
(3) CDP-4-dehydro-6-deoxy-D-glucose => CDP-4-dehydro-3,6-dideoxy-D-glucose. CDP-4-dehydro-3,6-dideoxy-D-glucose + NAD+ + H2O <=> CDP-4-dehydro-6-deoxy-D-glucose + NADH + H+ (R03391, EC 1.17.1.1). Catalysed by CDP-4-dehydro-6-deoxyglucose reductase, E3: BF17_13395; CDP-4-dehydro-6-deoxyglucose reductase, E1: BF17_13410. Alternatively: CDP-4-dehydro-3,6-dideoxy-D-glucose + NADP+ + H2O <=> CDP-4-dehydro-6-deoxy-D-glucose + NADPH + H+ (R03392, EC 1.17.1.1). Catalysed by CDP-4-dehydro-6-deoxyglucose reductase, E3: BF17_13395; CDP-4-dehydro-6-deoxyglucose reductase, E1: BF17_13410.
(4) CDP-4-dehydro-3,6-dideoxy-D-glucose => CDP-3,6-dideoxy-D-glucose. Reaction R04265. No gene is listed for this step.
(5) CDP-3,6-dideoxy-D-glucose => CDP-3,6-dideoxy-D-mannose. Reaction R04266. No gene is listed for this step.

## Und-P-alpha-L-Ara4N biosynthesis, UDP-Glc => UDP-L-Ara4FN => Und-P-alpha-L-Ara4N (module M00761, partly present)
(1) UDP-glucose => UDP-glucuronate. Reaction R00286. No gene is listed for this step.
(2) UDP-glucuronate => UDP-L-Ara4O. UDP-glucuronate + NAD+ <=> UDP-L-Ara4O + CO2 + NADH + H+ (R07658, EC 1.1.1.305). Catalysed by UDP-4-amino-4-deoxy-L-arabinose formyltransferase / UDP-glucuronic acid dehydrogenase (UDP-4-keto-hexauronic acid decarboxylating): BF17_20740.
(3) UDP-L-Ara4O => UDP-L-Ara4N. UDP-L-Ara4O + L-Glutamate <=> UDP-L-Ara4N + 2-Oxoglutarate (R07659, EC 2.6.1.87). Catalysed by UDP-4-amino-4-deoxy-L-arabinose-oxoglutarate aminotransferase: BF17_20750.
(4) UDP-L-Ara4N => UDP-L-Ara4FN. 10-Formyltetrahydrofolate + UDP-L-Ara4N <=> Tetrahydrofolate + UDP-L-Ara4FN (R07660, EC 2.1.2.13). Catalysed by UDP-4-amino-4-deoxy-L-arabinose formyltransferase / UDP-glucuronic acid dehydrogenase (UDP-4-keto-hexauronic acid decarboxylating): BF17_20740.
(5) UDP-L-Ara4FN => Undecaprenyl phosphate alpha-L-Ara4FN. UDP-L-Ara4FN + di-trans,poly-cis-Undecaprenyl phosphate <=> Undecaprenyl phosphate alpha-L-Ara4FN + UDP (R07661, EC 2.4.2.53). Catalysed by undecaprenyl-phosphate 4-deoxy-4-formamido-L-arabinose transferase: BF17_20745.
(6) Undecaprenyl phosphate alpha-L-Ara4FN => Undecaprenyl phosphate alpha-L-Ara4N. Undecaprenyl phosphate alpha-L-Ara4FN + H2O <=> Undecaprenyl phosphate alpha-L-Ara4N + Formate (R07662, EC 3.5.1.-). Catalysed by undecaprenyl phosphate-alpha-L-ara4FN deformylase: BF17_20735.

## GDP-DDmanHep biosynthesis, sedoheptulose-7P => GDP-DDmanHep (module M01028, partly present)
(1) Sedoheptulose 7-phosphate <=> D-glycero-alpha-D-manno-Heptose 7-phosphate (R09769, EC 5.3.1.28). Catalysed by D-sedoheptulose 7-phosphate isomerase: gmhA.
(2) D-glycero-alpha-D-manno-Heptose 7-phosphate => D-glycero-alpha-D-manno-Heptose 1,7-bisphosphate. Reaction R09770. No gene is listed for this step.
(3) D-glycero-alpha-D-manno-Heptose 1,7-bisphosphate => D-glycero-alpha-D-manno-Heptose 1-phosphate. D-glycero-alpha-D-manno-Heptose 1,7-bisphosphate + H2O <=> D-glycero-alpha-D-manno-Heptose 1-phosphate + Orthophosphate (R09771, EC 3.1.3.83). Catalysed by D-glycero-D-manno-heptose 1,7-bisphosphate phosphatase: BF17_01340.
(4) D-glycero-alpha-D-manno-Heptose 1-phosphate => GDP-D-glycero-alpha-D-manno-heptose. Reaction R09772. No gene is listed for this step.

## Further reactions
1,6-Anhydro-N-acetyl-beta-muramate => N-Acetylmuramic acid 6-phosphate. ATP + 1,6-Anhydro-N-acetyl-beta-muramate + H2O <=> ADP + N-Acetylmuramic acid 6-phosphate (R12755, EC 2.7.1.170). Catalysed by anhydro-N-acetylmuramic acid kinase: anmK (BF17_20505).
N-Acetyl-D-glucosamine => N-Acetyl-D-glucosamine 6-phosphate. ATP + N-Acetyl-D-glucosamine <=> ADP + N-Acetyl-D-glucosamine 6-phosphate (R01201, EC 2.7.1.59). Catalysed by N-acetylglucosamine kinase: BF17_21625.
UDP-glucose <=> UDP-alpha-D-galactose (R00291, EC 5.1.3.2). Catalysed by UDP-glucose 4-epimerase: BF17_13505, BF17_14745.
D-Glucose 1-phosphate => ADP-glucose. ATP + D-Glucose 1-phosphate <=> Diphosphate + ADP-glucose (R00948, EC 2.7.7.27). Catalysed by glucose-1-phosphate adenylyltransferase: glgC (BF17_06795).
alpha-D-Glucose 6-phosphate <=> D-Fructose 6-phosphate (R13199, EC 5.3.1.9). Catalysed by glucose-6-phosphate isomerase: pgi (BF17_05930).
D-Fructose => D-Fructose 6-phosphate. ATP + D-Fructose <=> ADP + D-Fructose 6-phosphate (R00760, EC 2.7.1.4). Catalysed by fructokinase: BF17_12975.

## Modules complete in this genome
CMP-KDO biosynthesis, ribulose-5P => CMP-KDO (M00063)
ADP-LDmanHep biosynthesis, sedoheptulose-7P => ADP-LDmanHep (M00064)
UDP-Glc biosynthesis, Glc => UDP-Glc (M00549)
UDP-Gal biosynthesis, Gal => UDP-Gal (M00554)
UDP-GlcNAc biosynthesis, prokaryotes, Fru-6P => UDP-GlcNAc (M00909)
UDP-MurNAc biosynthesis, Fru-6P => UDP-MurNAc (M00995)
GDP-L-Col biosynthesis, GDP-Man => GDP-L-Col (M01017)
UDP-ManNAcA biosynthesis, UDP-GlcNAc => UDP-ManNAcA (M01014)
dTDP-D-Fuc4NAc biosynthesis, Glc-1P => dTDP-D-Fuc4NAc (M01025)
GDP-Man biosynthesis, Fru-6P => GDP-Man (M01000)
